Organism: Bos taurus
Category: Metabolic
Propagated by homology from PW039976

## Summary
A triglyceride (TG, triacylglycerol, TAG, or triacylglyceride) is an ester derived from glycerol and three fatty acids. Triglycerides are the main constituents of body fat in humans and other animals, as well as vegetable fat. They are also present in the blood to enable the bidirectional transference of adipose fat and blood glucose from the liver, and are a major component of human skin oils. (Wikipedia) De novo biosynthesis of triglycerides is also known as the phosphatidic acid pathway, and it is mainly associated with the liver and adipose tissue. All membrane-localized enzymes are coloured dark green in the image. First, dihydroxyacetone phosphate (or glycerone phosphate) from glycolysis is used by the cytosolic enzyme glycerol-3-phosphate dehydrogenase [NAD(+)] to synthesize sn-glycerol 3-phosphate. Second, the mitochondrial outer membrane enzyme glycerol-3-phosphate acyltransferase esterifies an acyl-group to the sn-1 position of sn-glycerol 3-phosphate to form 1-acyl-sn-glycerol 3-phosphate (lysophosphatidic acid or LPA). The next three steps are localized to the endoplasmic reticulum membrane. The enzyme 1-acyl-sn-glycerol-3-phosphate acyltransferase converts LPA into phosphatidic acid (1,2-diacyl-sn-glycerol 3-phosphate) by esterifying an acyl-group to the sn-2 position of the glycerol backbone. Next, magnesium-dependent phosphatidate phosphatase catalyzes the conversion of phosphatidic acid into diacylglycerol. Last, the enzyme diacylglycerol O-acyltransferase synthesizes triacylglycerol from diacylglycerol and a fatty acyl-CoA.

## Reactions among these elements
1. Dihydroxyacetone phosphate + NADH => Glycerol 3-phosphate + NAD; catalysed by Glycerol-3-phosphate dehydrogenase [NAD(+)], cytoplasmic (GPD1)
2. Anteisopentacosanoyl-CoA + Glycerol 3-phosphate => Coenzyme A + LysoPA(a-25:0/0:0); catalysed by Glycerol-3-phosphate acyltransferase (GNPAT)
3. LysoPA(a-25:0/0:0) + Docosanoyl-CoA => Coenzyme A + PA(a-25:0/22:0); catalysed by 1-Acyl-sn-glycerol-3-phosphate acyltransferase
4. PA(a-25:0/22:0) + Water => DG(a-25:0/22:0/0:0) + Phosphate; catalysed by Phosphatidate phosphatase
5. DG(a-25:0/22:0/0:0) + Isotridecanoyl-CoA => TG(a-25:0/22:0/i-13:0) + Coenzyme A; catalysed by Diacylglycerol O-acyltransferase

## Proteins
Glycerol-3-phosphate dehydrogenase [NAD(+)], cytoplasmic (GPD1, Q5EA88)

## Metabolites
Anteisopentacosanoyl-CoA; Coenzyme A; DG(a-25:0/22:0/0:0); Dihydroxyacetone phosphate; Docosanoyl-CoA; Glycerol 3-phosphate; Hydrogen Ion; Isotridecanoyl-CoA; LysoPA(a-25:0/0:0); NAD; NADH; PA(a-25:0/22:0); Phosphate; TG(a-25:0/22:0/i-13:0); Water

Pathway: De Novo Triacylglycerol Biosynthesis TG(a-25:0/22:0/i-13:0) (PW164888)